# Pinene, camphor and geraniol degradation - Staphylococcus aureus subsp. aureus SA957 (CA-MRSA)
KEGG pathway sauu00907
Organism: Staphylococcus aureus subsp. aureus SA957 (CA-MRSA) (Prokaryotes > Bacteria > Bacilli > Staphylococcus)
Genes are placed on KEGG's reference pathway by orthology. The organism may not use every step.
Class: Metabolism > Metabolism of terpenoids and polyketides

Reactions
7-Methyl-3-oxo-6-octenoyl-CoA => 5-Methylhex-4-enoyl-CoA. 7-Methyl-3-oxo-6-octenoyl-CoA + CoA <=> 5-Methylhex-4-enoyl-CoA + Acetyl-CoA (R08091, EC 2.3.1.16). Catalysed by acetyl-CoA acyltransferase: fadA (SA957_0202).
5-Methyl-3-oxo-4-hexenoyl-CoA => 3-Methylcrotonyl-CoA. 5-Methyl-3-oxo-4-hexenoyl-CoA + CoA <=> 3-Methylcrotonyl-CoA + Acetyl-CoA (R08095, EC 2.3.1.16). Catalysed by acetyl-CoA acyltransferase: fadA.
